De Novo Triacylglycerol Biosynthesis TG(i-21:0/a-21:0/a-13:0) (SMP0148418)

Organism: Mus musculus
Category: Metabolite Pathway / Metabolic

Description:
A triglyceride (TG, triacylglycerol, TAG, or triacylglyceride) is an ester derived from glycerol and three fatty acids. Triglycerides are the main constituents of body fat in humans and other animals, as well as vegetable fat. They are also present in the blood to enable the bidirectional transference of adipose fat and blood glucose from the liver, and are a major component of human skin oils. (Wikipedia) De novo biosynthesis of triglycerides is also known as the phosphatidic acid pathway, and it is mainly associated with the liver and adipose tissue. All membrane-localized enzymes are coloured dark green in the image. First, dihydroxyacetone phosphate (or glycerone phosphate) from glycolysis is used by the cytosolic enzyme glycerol-3-phosphate dehydrogenase [NAD(+)] to synthesize sn-glycerol 3-phosphate. Second, the mitochondrial outer membrane enzyme glycerol-3-phosphate acyltransferase esterifies an acyl-group to the sn-1 position of sn-glycerol 3-phosphate to form 1-acyl-sn-glycerol 3-phosphate (lysophosphatidic acid or LPA). The next three steps are localized to the endoplasmic reticulum membrane. The enzyme 1-acyl-sn-glycerol-3-phosphate acyltransferase converts LPA into phosphatidic acid (1,2-diacyl-sn-glycerol 3-phosphate) by esterifying an acyl-group to the sn-2 position of the glycerol backbone. Next, magnesium-dependent phosphatidate phosphatase catalyzes the conversion of phosphatidic acid into diacylglycerol. Last, the enzyme diacylglycerol O-acyltransferase synthesizes triacylglycerol from diacylglycerol and a fatty acyl-CoA.

Reactions among these elements:
1. Dihydroxyacetone phosphate + NADH => Glycerol 3-phosphate + NAD; enzyme: Glycerol-3-phosphate dehydrogenase [NAD(+)], cytoplasmic (Gpd1)
2. Isoheneicosanoyl-CoA + Glycerol 3-phosphate => Coenzyme A + LysoPA(i-21:0/0:0); enzyme: Glycerol-3-phosphate acyltransferase (Gpam)
3. LysoPA(i-21:0/0:0) + Anteisoheneicosanoyl-CoA => Coenzyme A + PA(i-21:0/a-21:0); enzyme: 1-Acyl-sn-glycerol-3-phosphate acyltransferase
4. PA(i-21:0/a-21:0) + Water => DG(i-21:0/a-21:0/0:0) + Phosphate; enzyme: Phosphatidate phosphatase
5. DG(i-21:0/a-21:0/0:0) + Anteisotridecanoyl-CoA => TG(i-21:0/a-21:0/a-13:0) + Coenzyme A; enzyme: Diacylglycerol O-acyltransferase

Proteins:
Glycerol-3-phosphate dehydrogenase [NAD(+)], cytoplasmic (Gpd1, P13707)

Metabolites:
Anteisoheneicosanoyl-CoA; Anteisotridecanoyl-CoA; Coenzyme A; DG(i-21:0/a-21:0/0:0); Dihydroxyacetone phosphate; Glycerol 3-phosphate; Hydrogen Ion; Isoheneicosanoyl-CoA; LysoPA(i-21:0/0:0); NAD; NADH; PA(i-21:0/a-21:0); Phosphate; TG(i-21:0/a-21:0/a-13:0); Water

References:
PMID 3027100, PMID 3755721, PMID 3015943, PMID 1721057, PMID 16682971, PMID 16141072, PMID 9299423, PMID 14656967, PMID 15367102, PMID 11792863, PMID 11138012, PMID 9789033